gimme_output (diCenzo-GC/Tn-Core): Fructose and mannose metabolism
Organism: an organism or community that the file does not name
3 reactions and 3 genes.
The model file names no subsystems; reactions are grouped by the subsystem or pathway that their identifiers have in BiGG, VMH, KEGG or MetaCyc, so a group may be only a fragment of its pathway.

- ATP + L-Rhamnulose => ADP + L-Rhamnulose 1-phosphate in the cytosol. ATP:L-rhamnulose 1-phosphotransferase (EC 2.7.1.5), encoded by smb20489. PROTEIN_ASSOCIATION:smb20489;KEGG_RID:R03014;PROTEIN_CLASS:2.7.1.5 Closed in the default model.
- L-Rhamnulose 1-phosphate => Glycerone-phosphate + L-Lactaldehyde in the cytosol. L-Rhamnulose-1-phosphate lactaldehyde-lyase (EC 4.1.2.19), encoded by smc02322 and smc02322. PROTEIN_ASSOCIATION:(smc02322 and smc02322);KEGG_RID:R02263;PROTEIN_CLASS:4.1.2.19 Closed in the default model.
- ATP + L-Rhamnulose => ADP + L-Rhamnulose 1-phosphate in the cytosol. ATP:L-rhamnulose 1-phosphotransferase (EC 2.7.1.5), encoded by smc03003. PROTEIN_ASSOCIATION:rhaK;PROTEIN_CLASS:2.7.1.5 Closed in the default model.